AGORA2 Escherichia coli FVEC1412: Fatty acid oxidation
Organism: Escherichia coli FVEC1412
20 reactions and 22 genes.

- Acetyl-CoA + Butanoyl-CoA <-> 3-Oxohexanoyl-CoA + CoA in the cytosol. acetyl-CoA C-acyltransferase (butanoyl-CoA) (r) (EC 2.3.1.16), encoded by (WP_000531919.1 or ECGG_RS09470 or ECGG_RS00985 or ECGG_RS08900 or WP_000438702.1) or (WP_000786526.1 or ECGG_RS09470 or ECGG_RS00985 or WP_000656042.1 or ECGG_RS08900 or ECGG_RS06570).
- Acetyl-CoA + Hexanoyl-CoA (n-C6:0CoA) <-> 3-Oxooctanoyl-CoA + CoA in the cytosol. acetyl-CoA C-acyltransferase (hexanoyl-CoA) (r) (EC 2.3.1.16), encoded by WP_000531919.1 or ECGG_RS09470 or ECGG_RS00985 or ECGG_RS08900 or WP_000438702.1.
- Acetyl-CoA + Octanoyl-CoA (n-C8:0CoA) <-> 3-Oxodecanoyl-CoA + CoA in the cytosol. acetyl-CoA C-acyltransferase (octanoyl-CoA) (r) (EC 2.3.1.16), encoded by WP_000438702.1 or ECGG_RS08900 or ECGG_RS00985 or ECGG_RS09470 or WP_000531919.1.
- Acetyl-CoA + Decanoyl-CoA (n-C10:0CoA) <-> 3-Oxododecanoyl-CoA + CoA in the cytosol. acetyl-CoA C-acyltransferase (decanoyl-CoA) (r) (EC 2.3.1.16), encoded by ECGG_RS09470 or ECGG_RS00985 or WP_000531919.1 or ECGG_RS08900 or WP_000438702.1.
- Acetyl-CoA + Dodecanoyl-CoA (n-C12:0CoA) <-> 3-Oxotetradecanoyl-CoA + CoA in the cytosol. acetyl-CoA C-acyltransferase (dodecanoyl-CoA) (r) (EC 2.3.1.16), encoded by ECGG_RS08900 or WP_000438702.1 or WP_000531919.1 or ECGG_RS09470 or ECGG_RS00985.
- Acetyl-CoA + Tetradecanoyl-CoA (n-C14:0CoA) <-> 3-oxopalmitoyl-CoA(4-) + CoA in the cytosol. acetyl-CoA C-acyltransferase (tetradecanoyl-CoA) (r) (EC 2.3.1.16), encoded by WP_000531919.1 or ECGG_RS09470 or ECGG_RS00985 or ECGG_RS08900 or WP_000438702.1.
- H2O + O-Acylcarnitine <-> R total + L-Carnitine + H+ in the cytosol. O-Acylcarnitine acylhydrolase, encoded by WP_000815435.1 or ECGG_RS17615.
- L-Carnitine + crotonobetainyl-CoA <-> L-Carnitinyl-CoA + crotonobetaine in the cytosol. crotonobetainyl-CoA: carnitine CoA transferase (EC 2.8.3.21), encoded by ECGG_RS21545.
- gamma-butyrobetainyl-CoA + NAD+ <-> crotonobetainyl-CoA + H+ + NADH in the cytosol. Butyrobetainyl-CoA conversion to crotonobetainyl-CoA, no gene assigned.
- cis,cis-11,14-eicosadienoyl-CoA + H2O -> CoA + Cis,Cis-11,14-Eicosadienoic Acid + H+ in the cytosol. Acylcoa Hydrolase, Cis, Cis-11, 14-Eicosadienoyl Coenzyme A, encoded by WP_000419039.1 or WP_000425460.1 or ECGG_RS09815 or ECGG_RS19760.
- (13Z,16Z)-Docosadi-13,16-enoyl-CoA + H2O <-> CoA + 13,16-Docosadienoic acid + 2 H+ in the cytosol. (13Z,16Z)-Docosadi-13,16-enoyl-CoA hydrolase, encoded by WP_000425460.1 or ECGG_RS09815 or WP_000419039.1 or ECGG_RS19760.
- H2O + Octanoyl-ACP (n-C8:0ACP) -> acyl carrier protein + H+ + octanoate (n-C8:0) in the cytosol. fatty-acyl-ACP hydrolase (EC 3.1.2.21), encoded by ECGG_RS19760 or WP_000419039.1 or ECGG_RS09815 or WP_000425460.1.
- acyl carrier protein + Acetyl-CoA <-> Acetyl-ACP + CoA in the cytosol. Acetyl Coenzyme A Acp Transacylase (EC 2.3.1.38), encoded by ECGG_RS15860 and ECGG_RS15840.
- Decanoyl-ACP (n-C10:0ACP) + H2O <-> acyl carrier protein + caprate + H+ in the cytosol. fatty-acyl-ACP hydrolase, encoded by WP_000419039.1 or ECGG_RS09815 or WP_000425460.1 or ECGG_RS19760.
- acyl carrier protein + Malonyl-CoA <-> CoA + Malonyl-[acyl-carrier protein] in the cytosol. Malonyl Coenzyme A-Acp Transacylase (EC 2.3.1.85), encoded by ECGG_RS15855.
- (S)-3-Hydroxyacyl-CoA + NAD+ <-> 3-Oxoacyl-CoA + H+ + NADH in the cytosol. (3S)-3-Hydroxyacyl-CoA:NAD+ oxidoreductase, encoded by ECGG_RS00980 or ECGG_RS08905.
- clupanodonyl CoA + H2O -> clupanodonic acid + CoA + H+ in the cytosol. Palmitoyl Coenzyme A Hydrolase (EC 3.1.2.2), encoded by ECGG_RS09815 or WP_000425460.1 or WP_000419039.1 or ECGG_RS19760.
- 11Z,14Z,17Z-Eicosatrienoyl Coenzyme A + H2O -> 11,14,17-Eicosatrienoic acid + CoA + H+ in the cytosol. Palmitoyl Coenzyme A Hydrolase (EC 3.1.2.2), encoded by ECGG_RS19760 or WP_000419039.1 or ECGG_RS09815 or WP_000425460.1.
- adrenyl coenzyme A + H2O -> adrenic acid + CoA + H+ in the cytosol. Palmitoyl Coenzyme A Hydrolase (EC 3.1.2.2), encoded by ECGG_RS09815 or WP_000425460.1 or WP_000419039.1 or ECGG_RS19760.
- O2 + Palmitoyl-CoA (n-C16:0CoA) + All-trans-Retinol -> Retinyl Palmitate + CoA + H2O in the cytosol. Palmitoyl-CoA:retinol O-acyltransferase, encoded by WP_000086716.1 or ECGG_RS09120.

Genes: WP_000531919.1, ECGG_RS09470, ECGG_RS00985, ECGG_RS08900, WP_000438702.1, WP_000786526.1, WP_000656042.1, ECGG_RS06570, WP_000815435.1, ECGG_RS17615, ECGG_RS15860, ECGG_RS15840, WP_000419039.1, WP_000425460.1, ECGG_RS09815, ECGG_RS19760, ECGG_RS21545, ECGG_RS00980, ECGG_RS08905, ECGG_RS15855, WP_000086716.1, ECGG_RS09120